Lactobacillus murinus strain EF-1 (Tjmoutinho/Lactobacillus): D-Glutamine and D-glutamate metabolism
Organism: Ligilactobacillus murinus
3 reactions and 3 genes.
The model file names no subsystems; reactions are grouped by the subsystem or pathway that their identifiers have in BiGG, VMH, KEGG or MetaCyc, so a group may be only a fragment of its pathway.

reaction | equation | compartment | EC | gene rule | PMID
glutamate racemase | L-Glutamate ⇌ D-Glutamate | cytosol | 5.1.1.3 | 1622_._15_._peg_._1874 or 1622_._15_._peg_._1923 | -
UDP-N-acetylmuramoyl-L-alanine:D-glutamate ligase(ADP-forming) | ATP + D-Glutamate + UDP-N-acetylmuramoyl-L-alanine → ADP + Phosphate + H+ + UDP-N-acetylmuramoyl-L-alanyl-D-glutamate | cytosol | 6.3.2.9 | 1622_._15_._peg_._1161 | -
UDP-N-acetylmuramate:L-alanine ligase (ADP-forming) | ATP + L-Alanine + UDP-MurNAc → ADP + Phosphate + H+ + UDP-N-acetylmuramoyl-L-alanine | cytosol | 6.3.2.8 | - | -

Genes: 1622_._15_._peg_._1161, 1622_._15_._peg_._1874, 1622_._15_._peg_._1923